A KEGG organism pathway
Organism: Pseudoalteromonas translucida TAC125 (Prokaryotes > Bacteria > other Gammaproteobacteria > Pseudoalteromonas)
The steps and any description are KEGG's general ones. This genome's genes are matched to them by orthology.

[Reactions]
  5-Carboxy-2-pentenoyl-CoA => (3S)-3-Hydroxyadipyl-CoA. 5-Carboxy-2-pentenoyl-CoA + H2O <=> (3S)-3-Hydroxyadipyl-CoA (R06942, EC 4.2.1.17). Catalysed by enoyl-CoA hydratase: paaF (PSHAa0882); 3-hydroxyacyl-CoA dehydrogenase / enoyl-CoA hydratase / 3-hydroxybutyryl-CoA epimerase: fadJ (PSHAa0967); 3-hydroxyacyl-CoA dehydrogenase / enoyl-CoA hydratase / 3-hydroxybutyryl-CoA epimerase / enoyl-CoA isomerase: fadB (PSHAa0011).
  (3S)-3-Hydroxyadipyl-CoA => 3-Oxoadipyl-CoA. (3S)-3-Hydroxyadipyl-CoA + NAD+ <=> 3-Oxoadipyl-CoA + NADH + H+ (R06941, EC 1.1.1.35). Catalysed by 3-hydroxyacyl-CoA dehydrogenase / enoyl-CoA hydratase / 3-hydroxybutyryl-CoA epimerase: fadJ; 3-hydroxyacyl-CoA dehydrogenase / enoyl-CoA hydratase / 3-hydroxybutyryl-CoA epimerase / enoyl-CoA isomerase: fadB.

Name of this pathway: Caprolactam degradation - Pseudoalteromonas translucida TAC125
KEGG pathway pha00930
Class: Metabolism > Xenobiotics biodegradation and metabolism
